De Novo Triacylglycerol Biosynthesis TG(i-20:0/18:0/16:0) (PW149242)

Organism: Mus musculus
Category: Metabolic
Propagated by homology from PW040949

Reactions among these elements:
1. Dihydroxyacetone phosphate + NADH => Glycerol 3-phosphate + NAD; enzyme: Glycerol-3-phosphate dehydrogenase [NAD(+)], cytoplasmic (Gpd1)
2. Isoeicosanoyl-CoA + Glycerol 3-phosphate => Coenzyme A + LysoPA(i-20:0/0:0); enzyme: Glycerol-3-phosphate acyltransferase (Gpam)
3. LysoPA(i-20:0/0:0) + Stearoyl-CoA => Coenzyme A + PA(i-20:0/18:0); enzyme: 1-Acyl-sn-glycerol-3-phosphate acyltransferase (Agpat2)
4. PA(i-20:0/18:0) + Water => DG(i-20:0/18:0/0:0) + Phosphate; enzyme: Phosphatidate phosphatase (Lpin1)

Proteins:
Glycerol-3-phosphate dehydrogenase [NAD(+)], cytoplasmic (Gpd1, P13707)

Metabolites:
Coenzyme A; DG(i-20:0/18:0/0:0); Dihydroxyacetone phosphate; Glycerol 3-phosphate; Hydrogen Ion; Isoeicosanoyl-CoA; LysoPA(i-20:0/0:0); NAD; NADH; PA(i-20:0/18:0); Phosphate; Stearoyl-CoA; TG(i-20:0/18:0/16:0); Water

Summary:
A triglyceride (TG, triacylglycerol, TAG, or triacylglyceride) is an ester derived from glycerol and three fatty acids. Triglycerides are the main constituents of body fat in humans and other animals, as well as vegetable fat. They are also present in the blood to enable the bidirectional transference of adipose fat and blood glucose from the liver, and are a major component of human skin oils. (Wikipedia) De novo biosynthesis of triglycerides is also known as the phosphatidic acid pathway, and it is mainly associated with the liver and adipose tissue. All membrane-localized enzymes are coloured dark green in the image. First, dihydroxyacetone phosphate (or glycerone phosphate) from glycolysis is used by the cytosolic enzyme glycerol-3-phosphate dehydrogenase [NAD(+)] to synthesize sn-glycerol 3-phosphate. Second, the mitochondrial outer membrane enzyme glycerol-3-phosphate acyltransferase esterifies an acyl-group to the sn-1 position of sn-glycerol 3-phosphate to form 1-acyl-sn-glycerol 3-phosphate (lysophosphatidic acid or LPA). The next three steps are localized to the endoplasmic reticulum membrane. The enzyme 1-acyl-sn-glycerol-3-phosphate acyltransferase converts LPA into phosphatidic acid (1,2-diacyl-sn-glycerol 3-phosphate) by esterifying an acyl-group to the sn-2 position of the glycerol backbone. Next, magnesium-dependent phosphatidate phosphatase catalyzes the conversion of phosphatidic acid into diacylglycerol. Last, the enzyme diacylglycerol O-acyltransferase synthesizes triacylglycerol from diacylglycerol and a fatty acyl-CoA.